One subsystem of 727.972 (emmamglass/Bacterial_Pathogens_GENRE_Database), a genome-scale metabolic model of Haemophilus influenzae: 22 reactions and 22 genes.
The model file names no subsystems; reactions are grouped by the subsystem or pathway that their identifiers have in BiGG, VMH, KEGG or MetaCyc, so a group may be only a fragment of its pathway.
The model names genes by KEGG entries, such as hif:HIBPF_11050. These are probably homologs, not this organism's own genes.

- 2-Oxoglutarate + L-Tyrosine ⇌ p-hydroxyphenylpyruvate + L-Glutamate in the cytosol. Tyrosine Transaminase (EC 2.6.1.1, 2.6.1.5, 2.6.1.57), encoded by hif:HIBPF_11050 or hiq:CGSHiGG_05595 or hiu:HIB_17970.
- 2-Octaprenyl-3-methyl-5-hydroxy-6-methoxy-1,4-benzoquinone + S-Adenosyl-L-methionine ⇌ Ubiquinone-8 + S-Adenosyl-homocysteine + 3 H+ in the cytosol. R05614 (EC 2.1.1.64), encoded by anb:ANA_C12648 or sphm:G432_17560.
- 2-Octaprenyl-6-hydroxyphenol + S-Adenosyl-L-methionine ⇌ 2-Octaprenyl-6-methoxyphenol + S-Adenosyl-homocysteine + H+ in the cytosol. S-Adenosyl-L-Methionine:3-(All-Trans-Octaprenyl)Benzene-1,2-Diol 2-O-Methyltransferase (EC 2.1.1.222), encoded by anb:ANA_C12648 or sphm:G432_17560.
- 3-Polyprenylcatechol + S-Adenosyl-L-methionine ⇌ 2-Polyprenyl-6-methoxyphenol + S-Adenosyl-homocysteine + H+ in the cytosol. S-Adenosyl-L-Methionine:3-Polyprenylcatechol 1-O-Methyltransferase; (EC 2.1.1.-, 2.1.1.222), encoded by anb:ANA_C12648 or sphm:G432_17560.
- 2-Polyprenyl-3-methyl-5-hydroxy-6-methoxy-1,4-benzoquinone + S-Adenosyl-L-methionine ⇌ S-Adenosyl-homocysteine + Q in the cytosol. R08781 (EC 2.1.1.114, 2.1.1.64), encoded by anb:ANA_C12648 or sphm:G432_17560.
- 2-Polyprenyl-6-methoxy-1,4-benzoquinone + S-Adenosyl-L-methionine ⇌ 2-Polyprenyl-3-methyl-6-methoxy-1,4-benzoquinone + S-Adenosyl-homocysteine + H+ in the cytosol. R08774 (EC 2.1.1.201), encoded by asip:AQUSIP_07490 or noc:Noc_2232.
- S-Adenosyl-L-methionine + 2dmmq7 ⇌ S-Adenosyl-homocysteine + H+ + mql7 in the cytosol. S-Adenosyl-L-Methione:Demethylmenaquinone Methyltransferase (EC 2.1.1.163), encoded by asip:AQUSIP_07490 or noc:Noc_2232.
- Demethylmenaquinol + S-Adenosyl-L-methionine ⇌ S-Adenosyl-homocysteine + H+ + Menaquinol in the cytosol. S-adenosyl-L-methione:demethylmenaquinol methyltransferase (EC 2.1.1.163), encoded by asip:AQUSIP_07490 or noc:Noc_2232.
- mql7 + NADH + H+ ⇌ Menaquinol + NAD in the cytosol. Nadh:Menaquinone Oxidoreductase (EC 1.6.5.2), encoded by hpr:PARA_05840 or csb:CLSA_c33590 or hih:NF38_07525 or esj:SJ05684_b55300 or nfl:COO91_09406.
- Chorismate ⇌ Isochorismate in the cytosol. Menf (EC 5.4.4.2, 5.4.99.6), encoded by hif:HIBPF_02270.
- Isochorismate + 2-Oxoglutarate + H+ → 2-Succinyl-5-enolpyruvyl-6-hydroxy-3-cyclohexene-1-carboxylate + CO2 in the cytosol. Sephchc Synthase (EC 2.2.1.9), encoded by hit:NTHI0392.
- 2-Succinyl-5-enolpyruvyl-6-hydroxy-3-cyclohexene-1-carboxylate → SHCHC + Pyruvate in the cytosol. 5-Enolpyruvoyl-6-Hydroxy-2-Succinylcyclohex-3-Ene-1-Carboxylate Pyruvate-Lyase [(1R,6R)-6-Hydroxy-2-Succinylcyclohexa-2,4-Diene-1-Carboxylate-Forming] (EC 4.2.99.20), encoded by hiq:CGSHiGG_04205.
- SHCHC → H2O + Succinylbenzoate in the cytosol. (1R,6R)-6-hydroxy-2-succinylcyclohexa-2,4-diene-1-carboxylate hydrolyase (2-succinylbenzoate-forming) (EC 4.2.1.113), encoded by hiu:HIB_11070.
- Succinylbenzoate + ATP + CoA → Succinylbenzoyl-CoA + PPi + AMP + H+ in the cytosol. O-Succinylbenzoate:CoA ligase (AMP-forming) (EC 6.2.1.26), encoded by hik:HifGL_000878.
- H+ + Succinylbenzoyl-CoA ⇌ 1,4-Dihydroxy-2-naphthoyl-CoA + H2O in the cytosol. Naphthoate Synthase (EC 4.1.3.36), encoded by hin:HI0968.
- H2O + 1,4-Dihydroxy-2-naphthoyl-CoA → CoA + H+ + 1-4-Dihydroxy-2-naphthoate in the cytosol. 1,4-dihydroxy-2-naphthoyl-CoA hydrolase (EC 3.1.2.28), encoded by hiz:R2866_1239.
- 1-4-Dihydroxy-2-naphthoate + Phytyl diphosphate → Demethylphylloquinone + CO2 + PPi + 2 H+ in the cytosol. rxn04673 (EC 2.5.1.-), encoded by hiz:R2866_0067.
- S-Adenosyl-L-methionine + Demethylphylloquinone → S-Adenosyl-homocysteine + H+ + Vitamin K1 in the cytosol. rxn04674 (EC 2.1.1.163), encoded by asip:AQUSIP_07490 or noc:Noc_2232.
- Vitamin K1 + AH2 ⇌ Phytonadiol + A in the cytosol. Nadh:Phylloquinone Oxidoreductase (EC 1.6.5.2), encoded by hpr:PARA_05840 or csb:CLSA_c33590 or hih:NF38_07525 or esj:SJ05684_b55300 or nfl:COO91_09406.
- 2-Methyl-6-phytylquinol + S-Adenosyl-L-methionine → 2,3-Dimethyl-5-phytylquinol + S-Adenosyl-homocysteine + H+ in the cytosol. R07501 (EC 2.1.1.-, 2.1.1.295), encoded by vap:Vapar_5778.
- 4-Hydroxybenzoyl-CoA + H2O → 4-Hydroxybenzoate + CoA + H+ in the cytosol. 4-Hydroxybenzoyl-CoA hydrolase (EC 3.1.2.23), encoded by cmai:BFX80_09195.
- 2-Octaprenyl-6-methoxy-1,4-benzoquinone + S-Adenosyl-L-methionine → 2-Octaprenyl-3-methyl-6-methoxy-1,4-benzoquinone + S-Adenosyl-homocysteine + H+ in the cytosol. rxn03397_c (EC 2.1.1.201), encoded by asip:AQUSIP_07490 or noc:Noc_2232.

Subsystem: Ubiquinone and other terpenoid-quinone biosynthesis